1206743.4 (emmamglass/ProbioticsAndWomensHealth): Steroid degradation
Organism: Nocardia veterana NBRC 100344
7 reactions and 30 genes.
The model file names no subsystems; reactions are grouped by the subsystem or pathway that their identifiers have in BiGG, VMH, KEGG or MetaCyc, so a group may be only a fragment of its pathway.
Gene identifiers with a prefix, such as nno:NONO_c59430, appear to be sequence matches in KEGG and can belong to other species.

1. 5-androstene-3,17-dione delta5-delta4-isomerase (rxn16802_c), EC 5.3.3.1
   5-Androstene-3,17-dione ⇌ Androstenedione  (cytosol)
   Genes: nno:NONO_c59430 or nno:NONO_c05340 or nfa:NFA_22430 or ams:AMIS_34110 or nod:FOH10_03995

2. 3-Hydroxy-9,10-Secoandrosta-1,3,5(10)-Triene-9,17-Dione,Fmnh2:Oxygen Oxidoreductase (rxn16660_c), EC 1.14.14.12
   3-HSA + O2 + FMNH2 → 3,4-Dihydroxy-9,10-secoandrosta-1,3,5(10)-triene-9,17-dione + H2O + FMN  (cytosol)
   Genes: nno:NONO_c58800 or nno:NONO_c05010 or scx:AS200_14360 or pdx:Psed_2976 or nno:NONO_c44730 or ssyi:EKG83_18725 or nno:NONO_c05040 or nno:NONO_c58890 or mavi:RC58_09005

3. 3,4-Dihydroxy-9,10-Secoandrosta-1,3,5(10)-Triene-9,17-Dione:Oxygen 4,5-Oxidoreductase (Decyclizing) (rxn03152_c), EC 1.13.11.25
   3,4-Dihydroxy-9,10-secoandrosta-1,3,5(10)-triene-9,17-dione + O2 → 3-Hydroxy-5,9,17-trioxo-4,5:9,10-disecoandrosta-1(10),2-dien-4-oate + H+  (cytosol)
   Genes: nno:NONO_c05030 or nsr:NS506_06778

4. 4,5:9,10-Diseco-3-Hydroxy-5,9,17-Trioxoandrosta-1(10),2-Diene-4-Oate Hydrolase ( (2Z,4Z)-2-Hydroxyhexa-2,4-Dienoate-Forming) (rxn16721_c), EC 3.7.1.17
   H2O + 3-Hydroxy-5,9,17-trioxo-4,5:9,10-disecoandrosta-1(10),2-dien-4-oate → 3-[(3aS,4S,7aS)-7a-methyl-1,5-dioxo-octahydro-1H-inden-4-yl]propanoate + (2Z,4Z)-2-hydroxyhexa-2,4-dienoate + H+  (cytosol)
   Genes: nno:NONO_c05020 or nsr:NS506_06808

5. Cholesterol:oxygen oxidoreductase (rxn01064_c), EC 1.1.3.6
   Cholesterol + O2 → Cholestenone + H2O2  (cytosol)
   Genes: nno:NONO_c03050 or nno:NONO_c19220 or nno:NONO_c31830 or nad:NCTC11293_03175 or nno:NONO_c40590

6. Cholesterol:Nad+ 3-Oxidoreductase (rxn16758_c), EC 1.1.1.145, 5.3.3.1
   NAD + Cholesterol ⇌ NADH + H+ + Cholestenone  (cytosol)
   Genes: mhas:MHAS_03213

7. Androsta-1,4-Diene-3,17-Dione,Nadh:Oxygen Oxidoreductase (9Alpha-Hydroxylating) (rxn16701_c), EC 1.14.13.142
   1,4-Androstadiene-3,17-dione + NADH + O2 + H+ → 9alpha-Hydroxyandrosta-1,4-diene-3,17-dione + H2O + NAD  (cytosol)
   Genes: nno:NONO_c58790 or nno:NONO_c58770 or nno:NONO_c68680 or nno:NONO_c21270 or aqs:DKK66_00835 or nno:NONO_c05000